One subsystem of ecModel (SysBioChalmers/EnzymeConstrained_humanModels), a genome-scale metabolic model of Homo sapiens: 113 reactions and 48 genes.

1. (arm)
   isocitrate + NADP+ -> pmet_HMR_0712  (peroxisome)
   Genes: IDH1 or IDH2

2. (No1)
   4.7646e-06 prot_O75874 [extracellular] + pmet_HMR_0712 [peroxisome] -> AKG [peroxisome] + CO2 [peroxisome] + NADPH [peroxisome]
   Genes: IDH1

3. (No2)
   4.7646e-06 prot_P48735 [extracellular] + pmet_HMR_0712 [peroxisome] -> AKG [peroxisome] + CO2 [peroxisome] + NADPH [peroxisome]
   Genes: IDH2

4. (No1)
   3-hydroxyanthranilate [cytosol] + O2 [cytosol] + 1.1111e-05 prot_P46952 [extracellular] -> 2-amino-3-carboxymuconate semialdehyde [cytosol] + H+ [cytosol]
   Genes: HAAO

5. (No1)
   H2O [cytosol] + NAD+ [cytosol] + 1.6633 prot_Q9BQG2 [extracellular] -> AMP [cytosol] + 2 H+ [cytosol] + nicotinamide D-ribonucleotide [cytosol]
   Genes: NUDT12

6. (No1)
   nicotinamide D-ribonucleotide [cytosol] + PPi [cytosol] + 0.0064152 prot_P43490 [extracellular] -> H+ [cytosol] + nicotinamide [cytosol] + PRPP [cytosol]
   Genes: NAMPT

7. (No1)
   nicotinamide [cytosol] + SAM [cytosol] + 0.00027233 prot_P40261 [extracellular] -> 1-methylnicotinamide [cytosol] + SAH [cytosol]
   Genes: NNMT

8. (No1)
   H+ [cytosol] + nicotinamide [cytosol] + ribose-1-phosphate [cytosol] + 2.5253e-06 prot_P00491 [extracellular] -> nicotinamide ribonucleoside [cytosol] + Pi [cytosol]
   Genes: PNP

9. (arm)
   ATP + nicotinamide ribonucleoside -> pmet_HMR_4265  (cytosol)
   Genes: NMRK2 or NMRK1

10. (No1)
   0.0001634 prot_Q9NPI5 [extracellular] + pmet_HMR_4265 [cytosol] -> ADP [cytosol] + H+ [cytosol] + nicotinamide D-ribonucleotide [cytosol]
   Genes: NMRK2

11. (arm)
   H2O + nicotinamide D-ribonucleotide -> pmet_HMR_4264  (cytosol)
   Genes: ACP3 or NT5C2 or NT5C1A or NT5C3A or NT5C or NT5E or NT5C3B or NT5C1B or NT5M or NT5C1B-RDH14

12. (No1)
   9.6117e-07 prot_P15309 [extracellular] + pmet_HMR_4264 [cytosol] -> nicotinamide ribonucleoside [cytosol] + Pi [cytosol]
   Genes: ACP3

13. (reversible) (No1)
   nicotinamide ribonucleoside [cytosol] + Pi [cytosol] + 2.5253e-06 prot_P00491 [extracellular] -> H+ [cytosol] + nicotinamide [cytosol] + ribose-1-phosphate [cytosol]
   Genes: PNP

14. (reversible) (No1)
   H+ [cytosol] + nicotinamide [cytosol] + PRPP [cytosol] + 0.036216 prot_P43490 [extracellular] -> nicotinamide D-ribonucleotide [cytosol] + PPi [cytosol]
   Genes: NAMPT

15. Nicotinamide-Nucleotide Adenylyltransferase (arm)
   ATP + H+ + nicotinamide D-ribonucleotide -> pmet_NMNATr  (cytosol)
   Genes: NMNAT2 or NMNAT3

16. Nicotinamide-Nucleotide Adenylyltransferase (No1)
   5.1536e-06 prot_Q9BZQ4 [extracellular] + pmet_NMNATr [cytosol] -> NAD+ [cytosol] + PPi [cytosol]
   Genes: NMNAT2

17. Nicotinamide-Nucleotide Adenylyltransferase (No2)
   5.1536e-06 prot_Q96T66 [extracellular] + pmet_NMNATr [cytosol] -> NAD+ [cytosol] + PPi [cytosol]
   Genes: NMNAT3

18. (No2)
   9.6117e-07 prot_P49902 [extracellular] + pmet_HMR_4264 [cytosol] -> nicotinamide ribonucleoside [cytosol] + Pi [cytosol]
   Genes: NT5C2

19. (No3)
   9.6117e-07 prot_Q9BXI3 [extracellular] + pmet_HMR_4264 [cytosol] -> nicotinamide ribonucleoside [cytosol] + Pi [cytosol]
   Genes: NT5C1A

20. (No4)
   9.6117e-07 prot_Q9H0P0 [extracellular] + pmet_HMR_4264 [cytosol] -> nicotinamide ribonucleoside [cytosol] + Pi [cytosol]
   Genes: NT5C3A

21. (No5)
   2.8607e-07 prot_Q8TCD5 [extracellular] + pmet_HMR_4264 [cytosol] -> nicotinamide ribonucleoside [cytosol] + Pi [cytosol]
   Genes: NT5C

22. (No6)
   9.6117e-07 prot_P21589 [extracellular] + pmet_HMR_4264 [cytosol] -> nicotinamide ribonucleoside [cytosol] + Pi [cytosol]
   Genes: NT5E

23. (No7)
   9.6117e-07 prot_Q969T7 [extracellular] + pmet_HMR_4264 [cytosol] -> nicotinamide ribonucleoside [cytosol] + Pi [cytosol]
   Genes: NT5C3B

24. (No8)
   9.6117e-07 prot_Q96P26 [extracellular] + pmet_HMR_4264 [cytosol] -> nicotinamide ribonucleoside [cytosol] + Pi [cytosol]
   Genes: NT5C1B

25. (No9)
   2.8607e-07 prot_Q9NPB1 [extracellular] + pmet_HMR_4264 [cytosol] -> nicotinamide ribonucleoside [cytosol] + Pi [cytosol]
   Genes: NT5M

26. (No2)
   0.0001634 prot_Q9NWW6 [extracellular] + pmet_HMR_4265 [cytosol] -> ADP [cytosol] + H+ [cytosol] + nicotinamide D-ribonucleotide [cytosol]
   Genes: NMRK1

27. (No1)
   2 H+ [cytosol] + PRPP [cytosol] + quinolinate [cytosol] + 0.0010893 prot_Q15274 [extracellular] -> CO2 [cytosol] + nicotinate ribonucleotide [cytosol] + PPi [cytosol]
   Genes: QPRT

28. (arm)
   H2O + nicotinate ribonucleotide -> pmet_HMR_4252  (cytosol)
   Genes: ACP3 or NT5C2 or NT5C1A or NT5C3A or NT5C or NT5E or NT5C3B or RBAK or NT5C1B or NT5M or NT5C1B-RDH14

29. (No1)
   9.6117e-07 prot_P15309 [extracellular] + pmet_HMR_4252 [cytosol] -> nicotinate D-ribonucleoside [cytosol] + Pi [cytosol]
   Genes: ACP3

30. (arm)
   ATP + nicotinate D-ribonucleoside -> pmet_HMR_4253  (cytosol)
   Genes: NMRK2 or NMRK1

31. (No1)
   pmet_HMR_4253 [cytosol] + 0.0001634 prot_Q9NPI5 [extracellular] -> ADP [cytosol] + H+ [cytosol] + nicotinate ribonucleotide [cytosol]
   Genes: NMRK2

32. (arm)
   ATP + H+ + nicotinate ribonucleotide -> pmet_HMR_4257  (cytosol)
   Genes: NMNAT2 or NMNAT3 or NMNAT1

33. (No1)
   pmet_HMR_4257 [cytosol] + 5.1536e-06 prot_Q9BZQ4 [extracellular] -> deamido-NAD [cytosol] + PPi [cytosol]
   Genes: NMNAT2

34. (arm)
   deamido-NAD + H2O -> pmet_HMR_4255  (cytosol)
   Genes: NUDT12 or ENPP3 or ENPP1

35. (No1)
   pmet_HMR_4255 [cytosol] + 0.23742 prot_Q9BQG2 [extracellular] -> AMP [cytosol] + 2 H+ [cytosol] + nicotinate ribonucleotide [cytosol]
   Genes: NUDT12

36. (reversible) (No1)
   nicotinate ribonucleotide [cytosol] + PPi [cytosol] + 0.0007716 prot_Q6XQN6 [extracellular] -> H+ [cytosol] + nicotinate [cytosol] + PRPP [cytosol]
   Genes: NAPRT

37. (No1)
   H+ [cytosol] + nicotinate [cytosol] + PRPP [cytosol] + 0.0011111 prot_Q6XQN6 [extracellular] -> nicotinate ribonucleotide [cytosol] + PPi [cytosol]
   Genes: NAPRT

38. (No2)
   4.2735e-07 prot_O14638 [extracellular] + pmet_HMR_4255 [cytosol] -> AMP [cytosol] + 2 H+ [cytosol] + nicotinate ribonucleotide [cytosol]
   Genes: ENPP3

39. (No3)
   4.2735e-07 prot_P22413 [extracellular] + pmet_HMR_4255 [cytosol] -> AMP [cytosol] + 2 H+ [cytosol] + nicotinate ribonucleotide [cytosol]
   Genes: ENPP1

40. (No1)
   ATP [cytosol] + deamido-NAD [cytosol] + glutamine [cytosol] + H2O [cytosol] + 9.5785e-05 prot_Q6IA69 [extracellular] -> AMP [cytosol] + glutamate [cytosol] + H+ [cytosol] + NAD+ [cytosol] + PPi [cytosol]
   Genes: NADSYN1

41. (No1)
   ATP [cytosol] + deamido-NAD [cytosol] + NH3 [cytosol] + 9.5785e-05 prot_Q6IA69 [extracellular] -> AMP [cytosol] + NAD+ [cytosol] + PPi [cytosol]
   Genes: NADSYN1

42. (reversible) (arm)
   deamido-NAD + PPi -> pmet_HMR_4257_REV  (cytosol)
   Genes: NMNAT2 or NMNAT3 or NMNAT1

43. (reversible) (No1)
   5.1536e-06 prot_Q9BZQ4 [extracellular] + pmet_HMR_4257_REV [cytosol] -> ATP [cytosol] + H+ [cytosol] + nicotinate ribonucleotide [cytosol]
   Genes: NMNAT2

44. (reversible) (No2)
   5.1536e-06 prot_Q96T66 [extracellular] + pmet_HMR_4257_REV [cytosol] -> ATP [cytosol] + H+ [cytosol] + nicotinate ribonucleotide [cytosol]
   Genes: NMNAT3

45. (reversible) (No3)
   5.1536e-06 prot_Q9HAN9 [extracellular] + pmet_HMR_4257_REV [cytosol] -> ATP [cytosol] + H+ [cytosol] + nicotinate ribonucleotide [cytosol]
   Genes: NMNAT1

46. (No2)
   pmet_HMR_4257 [cytosol] + 5.1536e-06 prot_Q96T66 [extracellular] -> deamido-NAD [cytosol] + PPi [cytosol]
   Genes: NMNAT3

47. (No3)
   pmet_HMR_4257 [cytosol] + 5.1536e-06 prot_Q9HAN9 [extracellular] -> deamido-NAD [cytosol] + PPi [cytosol]
   Genes: NMNAT1

48. (No2)
   pmet_HMR_4253 [cytosol] + 0.0001634 prot_Q9NWW6 [extracellular] -> ADP [cytosol] + H+ [cytosol] + nicotinate ribonucleotide [cytosol]
   Genes: NMRK1

49. (No1)
   nicotinate D-ribonucleoside [cytosol] + Pi [cytosol] + 2.5253e-06 prot_P00491 [extracellular] -> H+ [cytosol] + nicotinate [cytosol] + ribose-1-phosphate [cytosol]
   Genes: PNP

50. (No2)
   9.6117e-07 prot_P49902 [extracellular] + pmet_HMR_4252 [cytosol] -> nicotinate D-ribonucleoside [cytosol] + Pi [cytosol]
   Genes: NT5C2

51. (No3)
   9.6117e-07 prot_Q9BXI3 [extracellular] + pmet_HMR_4252 [cytosol] -> nicotinate D-ribonucleoside [cytosol] + Pi [cytosol]
   Genes: NT5C1A

52. (No4)
   9.6117e-07 prot_Q9H0P0 [extracellular] + pmet_HMR_4252 [cytosol] -> nicotinate D-ribonucleoside [cytosol] + Pi [cytosol]
   Genes: NT5C3A

53. (No5)
   2.8607e-07 prot_Q8TCD5 [extracellular] + pmet_HMR_4252 [cytosol] -> nicotinate D-ribonucleoside [cytosol] + Pi [cytosol]
   Genes: NT5C

54. (No6)
   9.6117e-07 prot_P21589 [extracellular] + pmet_HMR_4252 [cytosol] -> nicotinate D-ribonucleoside [cytosol] + Pi [cytosol]
   Genes: NT5E

55. (No7)
   9.6117e-07 prot_Q969T7 [extracellular] + pmet_HMR_4252 [cytosol] -> nicotinate D-ribonucleoside [cytosol] + Pi [cytosol]
   Genes: NT5C3B

56. (No8)
   2.8607e-07 prot_Q9NYW8 [extracellular] + pmet_HMR_4252 [cytosol] -> nicotinate D-ribonucleoside [cytosol] + Pi [cytosol]
   Genes: RBAK

57. (No9)
   9.6117e-07 prot_Q96P26 [extracellular] + pmet_HMR_4252 [cytosol] -> nicotinate D-ribonucleoside [cytosol] + Pi [cytosol]
   Genes: NT5C1B

58. (No10)
   2.8607e-07 prot_Q9NPB1 [extracellular] + pmet_HMR_4252 [cytosol] -> nicotinate D-ribonucleoside [cytosol] + Pi [cytosol]
   Genes: NT5M

59. (arm)
   ATP + H+ + nicotinamide D-ribonucleotide -> pmet_HMR_4267  (mitochondria)
   Genes: NMNAT2 or NMNAT3 or NMNAT1

60. (No1)
   5.1536e-06 prot_Q9BZQ4 [extracellular] + pmet_HMR_4267 [mitochondria] -> NAD+ [mitochondria] + PPi [mitochondria]
   Genes: NMNAT2

61. (No2)
   5.1536e-06 prot_Q96T66 [extracellular] + pmet_HMR_4267 [mitochondria] -> NAD+ [mitochondria] + PPi [mitochondria]
   Genes: NMNAT3

62. (No3)
   5.1536e-06 prot_Q9HAN9 [extracellular] + pmet_HMR_4267 [mitochondria] -> NAD+ [mitochondria] + PPi [mitochondria]
   Genes: NMNAT1

63. (arm)
   ATP + NAD+ -> pmet_HMR_4269  (cytosol)
   Genes: NADK or NADK2

64. (No1)
   pmet_HMR_4269 [cytosol] + 0.00010365 prot_O95544 [extracellular] -> ADP [cytosol] + H+ [cytosol] + NADP+ [cytosol]
   Genes: NADK

65. (No2)
   pmet_HMR_4269 [cytosol] + 0.00010365 prot_Q4G0N4 [extracellular] -> ADP [cytosol] + H+ [cytosol] + NADP+ [cytosol]
   Genes: NADK2

66. (arm)
   H2O + NADP+ -> pmet_HMR_4270  (cytosol)
   Genes: ACP3 or ACP5 or ACP4 or ACP1 or PXYLP1 or ACP6 or ACP7

67. (No1)
   9.6117e-07 prot_P15309 [extracellular] + pmet_HMR_4270 [cytosol] -> NAD+ [cytosol] + Pi [cytosol]
   Genes: ACP3

68. (No2)
   pmet_HMR_4270 [cytosol] + 1.1574e-06 prot_P13686 [extracellular] -> NAD+ [cytosol] + Pi [cytosol]
   Genes: ACP5

69. (No3)
   pmet_HMR_4270 [cytosol] + 1.1574e-06 prot_Q9BZG2 [extracellular] -> NAD+ [cytosol] + Pi [cytosol]
   Genes: ACP4

70. (No4)
   1.0767e-06 prot_P24666 [extracellular] + pmet_HMR_4270 [cytosol] -> NAD+ [cytosol] + Pi [cytosol]
   Genes: ACP1

71. (No5)
   pmet_HMR_4270 [cytosol] + 6.0386e-06 prot_Q8TE99 [extracellular] -> NAD+ [cytosol] + Pi [cytosol]
   Genes: PXYLP1

72. (No6)
   pmet_HMR_4270 [cytosol] + 1.1574e-06 prot_Q9NPH0 [extracellular] -> NAD+ [cytosol] + Pi [cytosol]
   Genes: ACP6

73. (No7)
   pmet_HMR_4270 [cytosol] + 1.1574e-06 prot_Q6ZNF0 [extracellular] -> NAD+ [cytosol] + Pi [cytosol]
   Genes: ACP7

74. (arm)
   H2O + NAD+ -> pmet_HMR_7142  (extracellular)
   Genes: CD38 or BST1

75. (No1)
   pmet_HMR_7142 + 4.7975e-06 prot_P28907 -> ADP-ribose + H+ + nicotinamide  (extracellular)
   Genes: CD38

76. (No2)
   pmet_HMR_7142 + 4.7975e-06 prot_Q10588 -> ADP-ribose + H+ + nicotinamide  (extracellular)
   Genes: BST1

77. (arm)
   H2O + NAD+ -> pmet_HMR_7143  (cytosol)
   Genes: CD38 or BST1

78. (No1)
   4.7975e-06 prot_P28907 [extracellular] + pmet_HMR_7143 [cytosol] -> ADP-ribose [cytosol] + H+ [cytosol] + nicotinamide [cytosol]
   Genes: CD38

79. (No2)
   4.7975e-06 prot_Q10588 [extracellular] + pmet_HMR_7143 [cytosol] -> ADP-ribose [cytosol] + H+ [cytosol] + nicotinamide [cytosol]
   Genes: BST1

80. (arm)
   L-arginine + NAD+ -> pmet_HMR_7623  (cytosol)
   Genes: SIRT6 or ART4 or ART1 or ART3 or ART5

81. (No1)
   1.6614e-07 prot_Q8N6T7 [extracellular] + pmet_HMR_7623 [cytosol] -> omega-N-(ADP-D-ribosyl)-L-arginine [cytosol] + H+ [cytosol] + nicotinamide [cytosol]
   Genes: SIRT6

82. (No2)
   pmet_HMR_7623 [cytosol] + 2.6205e-05 prot_Q93070 [extracellular] -> omega-N-(ADP-D-ribosyl)-L-arginine [cytosol] + H+ [cytosol] + nicotinamide [cytosol]
   Genes: ART4

83. (No3)
   pmet_HMR_7623 [cytosol] + 2.6205e-05 prot_P52961 [extracellular] -> omega-N-(ADP-D-ribosyl)-L-arginine [cytosol] + H+ [cytosol] + nicotinamide [cytosol]
   Genes: ART1

84. (No4)
   pmet_HMR_7623 [cytosol] + 2.6205e-05 prot_Q13508 [extracellular] -> omega-N-(ADP-D-ribosyl)-L-arginine [cytosol] + H+ [cytosol] + nicotinamide [cytosol]
   Genes: ART3

85. (No5)
   pmet_HMR_7623 [cytosol] + 2.6205e-05 prot_Q96L15 [extracellular] -> omega-N-(ADP-D-ribosyl)-L-arginine [cytosol] + H+ [cytosol] + nicotinamide [cytosol]
   Genes: ART5

86. (arm)
   L-arginine + H2O + NAD+ -> pmet_HMR_7625  (cytosol)
   Genes: SIRT6 or ART4 or ART1 or ART3 or ART5

87. (No1)
   1.6614e-07 prot_Q8N6T7 [extracellular] + pmet_HMR_7625 [cytosol] -> N(omega)-(ADP-D-ribosyl)-L-arginine [cytosol] + nicotinamide [cytosol]
   Genes: SIRT6

88. (No2)
   2.6205e-05 prot_Q93070 [extracellular] + pmet_HMR_7625 [cytosol] -> N(omega)-(ADP-D-ribosyl)-L-arginine [cytosol] + nicotinamide [cytosol]
   Genes: ART4

89. (No3)
   2.6205e-05 prot_P52961 [extracellular] + pmet_HMR_7625 [cytosol] -> N(omega)-(ADP-D-ribosyl)-L-arginine [cytosol] + nicotinamide [cytosol]
   Genes: ART1

90. (No4)
   2.6205e-05 prot_Q13508 [extracellular] + pmet_HMR_7625 [cytosol] -> N(omega)-(ADP-D-ribosyl)-L-arginine [cytosol] + nicotinamide [cytosol]
   Genes: ART3

91. (No5)
   2.6205e-05 prot_Q96L15 [extracellular] + pmet_HMR_7625 [cytosol] -> N(omega)-(ADP-D-ribosyl)-L-arginine [cytosol] + nicotinamide [cytosol]
   Genes: ART5

92. (arm)
   H2O + NADP+ -> pmet_HMR_7627  (cytosol)
   Genes: CD38 or BST1

93. (No1)
   0.00016797 prot_P28907 [extracellular] + pmet_HMR_7627 [cytosol] -> ADP-ribose-2-phosphate [cytosol] + H+ [cytosol] + nicotinamide [cytosol]
   Genes: CD38

94. (No2)
   0.00016797 prot_Q10588 [extracellular] + pmet_HMR_7627 [cytosol] -> ADP-ribose-2-phosphate [cytosol] + H+ [cytosol] + nicotinamide [cytosol]
   Genes: BST1

95. (arm)
   H2O + NADP+ -> pmet_HMR_8788  (extracellular)
   Genes: CD38 or BST1

96. (No1)
   0.00016797 prot_P28907 + pmet_HMR_8788 -> ADP-ribose-2-phosphate + H+ + nicotinamide  (extracellular)
   Genes: CD38

97. (No2)
   0.00016797 prot_Q10588 + pmet_HMR_8788 -> ADP-ribose-2-phosphate + H+ + nicotinamide  (extracellular)
   Genes: BST1

98. (No1)
   ATP [nucleus] + H+ [nucleus] + nicotinamide D-ribonucleotide [nucleus] + 5.1536e-06 prot_Q9HAN9 [extracellular] -> NAD+ [nucleus] + PPi [nucleus]
   Genes: NMNAT1

99. (arm)
   2 ferricytochrome B5 + H+ + NADH -> pmet_HMR_3992  (cytosol)
   Genes: CYB5R4 or CYB5R3 or CYB5R1 or CYB5R2 or CYB5R5

100. (No1)
   pmet_HMR_3992 [cytosol] + 9.2593e-07 prot_Q7L1T6 [extracellular] -> 2 ferrocytochrome B5 [cytosol] + NAD+ [cytosol]
   Genes: CYB5R4

101. (reversible) (arm)
   2 ferrocytochrome B5 + NAD+ -> pmet_HMR_3992_REV  (cytosol)
   Genes: CYB5R4 or CYB5R3 or CYB5R1 or CYB5R2 or CYB5R5

102. (reversible) (No1)
   9.2593e-07 prot_Q7L1T6 [extracellular] + pmet_HMR_3992_REV [cytosol] -> 2 ferricytochrome B5 [cytosol] + H+ [cytosol] + NADH [cytosol]
   Genes: CYB5R4

103. (reversible) (No2)
   9.2593e-07 prot_P00387 [extracellular] + pmet_HMR_3992_REV [cytosol] -> 2 ferricytochrome B5 [cytosol] + H+ [cytosol] + NADH [cytosol]
   Genes: CYB5R3

104. (reversible) (No3)
   9.2593e-07 prot_Q9UHQ9 [extracellular] + pmet_HMR_3992_REV [cytosol] -> 2 ferricytochrome B5 [cytosol] + H+ [cytosol] + NADH [cytosol]
   Genes: CYB5R1

105. (reversible) (No4)
   9.2593e-07 prot_Q6BCY4 [extracellular] + pmet_HMR_3992_REV [cytosol] -> 2 ferricytochrome B5 [cytosol] + H+ [cytosol] + NADH [cytosol]
   Genes: CYB5R2

106. (reversible) (No5)
   9.2593e-07 prot_Q6IPT4 [extracellular] + pmet_HMR_3992_REV [cytosol] -> 2 ferricytochrome B5 [cytosol] + H+ [cytosol] + NADH [cytosol]
   Genes: CYB5R5

107. (No2)
   pmet_HMR_3992 [cytosol] + 9.2593e-07 prot_P00387 [extracellular] -> 2 ferrocytochrome B5 [cytosol] + NAD+ [cytosol]
   Genes: CYB5R3

108. (No3)
   pmet_HMR_3992 [cytosol] + 9.2593e-07 prot_Q9UHQ9 [extracellular] -> 2 ferrocytochrome B5 [cytosol] + NAD+ [cytosol]
   Genes: CYB5R1

109. (No4)
   pmet_HMR_3992 [cytosol] + 9.2593e-07 prot_Q6BCY4 [extracellular] -> 2 ferrocytochrome B5 [cytosol] + NAD+ [cytosol]
   Genes: CYB5R2

110. (No5)
   pmet_HMR_3992 [cytosol] + 9.2593e-07 prot_Q6IPT4 [extracellular] -> 2 ferrocytochrome B5 [cytosol] + NAD+ [cytosol]
   Genes: CYB5R5

111. (No1)
   ATP [nucleus] + H+ [nucleus] + nicotinate ribonucleotide [nucleus] + 5.1536e-06 prot_Q9HAN9 [extracellular] -> deamido-NAD [nucleus] + PPi [nucleus]
   Genes: NMNAT1

112. (No1)
   ATP [nucleus] + deamido-NAD [nucleus] + NH3 [nucleus] + 9.5785e-05 prot_Q6IA69 [extracellular] -> AMP [nucleus] + NAD+ [nucleus] + PPi [nucleus]
   Genes: NADSYN1

113. (reversible) (No1)
   deamido-NAD [nucleus] + PPi [nucleus] + 5.1536e-06 prot_Q9HAN9 [extracellular] -> ATP [nucleus] + H+ [nucleus] + nicotinate ribonucleotide [nucleus]
   Genes: NMNAT1

Subsystem: Nicotinate and nicotinamide metabolism